Biosynthesis of secondary metabolites - Imperialibacter roseus (part 1 of 2)
KEGG pathway iro01110
Organism: Imperialibacter roseus (Prokaryotes > Bacteria > Bacteroidota > Imperialibacter)
Genes are placed on KEGG's reference pathway by orthology. The organism may not use every step.
Only part of this genome's gene assignments is listed here.
Class: Pathway map

## Heme biosynthesis, plants and bacteria, glutamate => heme (module M00121, complete in this genome)
(1) L-Glutamate <=> L-Glutamyl-tRNA(Glu). tRNA(Glu) + L-Glutamate + ATP <=> L-Glutamyl-tRNA(Glu) + Diphosphate + AMP (R05578, EC 6.1.1.17). Catalysed by glutamyl-tRNA synthetase: gltX (RT717_26995).
(2) L-Glutamyl-tRNA(Glu) <=> (S)-4-Amino-5-oxopentanoate. L-Glutamyl-tRNA(Glu) + NADPH + H+ <=> (S)-4-Amino-5-oxopentanoate + tRNA(Glu) + NADP+ (R04109, EC 1.2.1.70). Catalysed by glutamyl-tRNA reductase: hemA (RT717_21235).
(3) (S)-4-Amino-5-oxopentanoate <=> 5-Aminolevulinate. 5-Aminolevulinate <=> (S)-4-Amino-5-oxopentanoate (R02272, EC 5.4.3.8). Catalysed by glutamate-1-semialdehyde 2,1-aminomutase: hemL (RT717_14875).
(4) 5-Aminolevulinate <=> Porphobilinogen. 2 5-Aminolevulinate <=> Porphobilinogen + 2 H2O (R00036, EC 4.2.1.24). Catalysed by porphobilinogen synthase: hemB (RT717_25450).
(5) Porphobilinogen <=> Hydroxymethylbilane. 4 Porphobilinogen + H2O <=> Hydroxymethylbilane + 4 Ammonia (R00084, EC 2.5.1.61). Catalysed by hydroxymethylbilane synthase: hemC (RT717_22490).
(6) Hydroxymethylbilane <=> Uroporphyrinogen III. Hydroxymethylbilane <=> Uroporphyrinogen III + H2O (R03165, EC 4.2.1.75). Catalysed by uroporphyrinogen-III synthase: RT717_23035.
(7) Uroporphyrinogen III <=> Coproporphyrinogen III. Uroporphyrinogen III <=> Coproporphyrinogen III + 4 CO2 (R03197, EC 4.1.1.37). Catalysed by uroporphyrinogen decarboxylase: hemE (RT717_21780).
(8) Coproporphyrinogen III <=> Protoporphyrinogen IX. Coproporphyrinogen III + Oxygen <=> Protoporphyrinogen IX + 2 CO2 + 2 H2O (R03220, EC 1.3.3.3). Catalysed by coproporphyrinogen III oxidase: hemF (RT717_07495). Alternatively: Coproporphyrinogen III + 2 S-Adenosyl-L-methionine <=> Protoporphyrinogen IX + 2 CO2 + 2 L-Methionine + 2 5'-Deoxyadenosine (R06895, EC 1.3.98.3). Catalysed by oxygen-independent coproporphyrinogen III oxidase: hemN (RT717_12775).
(9) Protoporphyrinogen IX => Protoporphyrin. Reaction R03222 or R09489 or R12605.
(10) Protoporphyrin <=> Heme. Protoporphyrin + Fe2+ <=> Heme + 2 H+ (R00310, EC 4.98.1.1). Catalysed by protoporphyrin/coproporphyrin ferrochelatase: hemH (RT717_23570).

## Histidine biosynthesis, PRPP => histidine (module M00026, complete in this genome)
(1) 5-Phospho-alpha-D-ribose 1-diphosphate <=> 1-(5-Phospho-D-ribosyl)-ATP. 1-(5-Phospho-D-ribosyl)-ATP + Diphosphate <=> ATP + 5-Phospho-alpha-D-ribose 1-diphosphate (R01071, EC 2.4.2.17). Catalysed by ATP phosphoribosyltransferase: hisG (RT717_04610).
(2) 1-(5-Phospho-D-ribosyl)-ATP <=> Phosphoribosyl-AMP. 1-(5-Phospho-D-ribosyl)-ATP + H2O <=> Phosphoribosyl-AMP + Diphosphate (R04035, EC 3.6.1.31). Catalysed by phosphoribosyl-AMP cyclohydrolase / phosphoribosyl-ATP pyrophosphohydrolase: hisIE (RT717_04570).
(3) Phosphoribosyl-AMP <=> 5-(5-Phospho-D-ribosylaminoformimino)-1-(5-phosphoribosyl)-imidazole-4-carboxamide. Phosphoribosyl-AMP + H2O <=> 5-(5-Phospho-D-ribosylaminoformimino)-1-(5-phosphoribosyl)-imidazole-4-carboxamide (R04037, EC 3.5.4.19). Catalysed by phosphoribosyl-AMP cyclohydrolase / phosphoribosyl-ATP pyrophosphohydrolase: hisIE.
(4) 5-(5-Phospho-D-ribosylaminoformimino)-1-(5-phosphoribosyl)-imidazole-4-carboxamide <=> N-(5'-Phospho-D-1'-ribulosylformimino)-5-amino-1-(5''-phospho-D-ribosyl)-4-imidazolecarboxamide (R04640, EC 5.3.1.16). Catalysed by phosphoribosylformimino-5-aminoimidazole carboxamide ribotide isomerase: hisA (RT717_04560).
(5) N-(5'-Phospho-D-1'-ribulosylformimino)-5-amino-1-(5''-phospho-D-ribosyl)-4-imidazolecarboxamide <=> D-erythro-1-(Imidazol-4-yl)glycerol 3-phosphate. N-(5'-Phospho-D-1'-ribulosylformimino)-5-amino-1-(5''-phospho-D-ribosyl)-4-imidazolecarboxamide + L-Glutamine <=> D-erythro-1-(Imidazol-4-yl)glycerol 3-phosphate + 1-(5'-Phosphoribosyl)-5-amino-4-imidazolecarboxamide + L-Glutamate (R04558, EC 4.3.2.10). Catalysed by imidazole glycerol-phosphate synthase subunit HisF: hisF (RT717_04565); imidazole glycerol-phosphate synthase subunit HisH: hisH (RT717_04555).
(6) D-erythro-1-(Imidazol-4-yl)glycerol 3-phosphate <=> 3-(Imidazol-4-yl)-2-oxopropyl phosphate. D-erythro-1-(Imidazol-4-yl)glycerol 3-phosphate <=> 3-(Imidazol-4-yl)-2-oxopropyl phosphate + H2O (R03457, EC 4.2.1.19). Catalysed by imidazoleglycerol-phosphate dehydratase / histidinol-phosphatase: hisB (RT717_04625).
(7) 3-(Imidazol-4-yl)-2-oxopropyl phosphate <=> L-Histidinol phosphate. Reaction R03243.
(8) L-Histidinol phosphate <=> L-Histidinol. L-Histidinol phosphate + H2O <=> L-Histidinol + Orthophosphate (R03013, EC 3.1.3.15). Catalysed by imidazoleglycerol-phosphate dehydratase / histidinol-phosphatase: hisB.
(9) L-Histidinol <=> L-Histidinal. L-Histidinol + NAD+ <=> L-Histidinal + NADH + H+ (R03012, EC 1.1.1.23). Catalysed by histidinol dehydrogenase: hisD (RT717_04615).
(10) L-Histidinal <=> L-Histidine. L-Histidinal + H2O + NAD+ <=> L-Histidine + NADH + H+ (R01163, EC 1.1.1.23). Catalysed by histidinol dehydrogenase: hisD.

## Valine/isoleucine biosynthesis, pyruvate => valine / 2-oxobutanoate => isoleucine (module M00019, complete in this genome)
(1) Pyruvate <=> (S)-2-Acetolactate. (S)-2-Acetolactate + CO2 <=> 2 Pyruvate (R00226, EC 2.2.1.6). Catalysed by acetolactate synthase I/II/III large subunit: ilvB (RT717_15825); acetolactate synthase I/III small subunit: ilvN (RT717_15830).
(2) (S)-2-Acetolactate <=> 3-Hydroxy-3-methyl-2-oxobutanoic acid (R05071, EC 1.1.1.86). Catalysed by ketol-acid reductoisomerase: ilvC (RT717_15835).
(3) 3-Hydroxy-3-methyl-2-oxobutanoic acid <=> (R)-2,3-Dihydroxy-3-methylbutanoate. (R)-2,3-Dihydroxy-3-methylbutanoate + NADP+ <=> 3-Hydroxy-3-methyl-2-oxobutanoic acid + NADPH + H+ (R04440, EC 1.1.1.86). Catalysed by ketol-acid reductoisomerase: ilvC.
- Alternative to steps 2-3: (S)-2-Acetolactate => (R)-2,3-Dihydroxy-3-methylbutanoate. (R)-2,3-Dihydroxy-3-methylbutanoate + NADP+ <=> (S)-2-Acetolactate + NADPH + H+ (R04439, EC 1.1.1.86). Catalysed by ketol-acid reductoisomerase: ilvC.
(4) (R)-2,3-Dihydroxy-3-methylbutanoate <=> 3-Methyl-2-oxobutanoic acid. (R)-2,3-Dihydroxy-3-methylbutanoate <=> 3-Methyl-2-oxobutanoic acid + H2O (R04441, EC 4.2.1.9). Catalysed by dihydroxy-acid dehydratase: ilvD (RT717_15820).
(5) 3-Methyl-2-oxobutanoic acid <=> L-Valine. Reaction R01214.
(6) New starting compound: 2-Oxobutanoate <=> (S)-2-Aceto-2-hydroxybutanoate. Pyruvate + 2-Oxobutanoate <=> (S)-2-Aceto-2-hydroxybutanoate + CO2 (R08648, EC 2.2.1.6). Catalysed by acetolactate synthase I/II/III large subunit: ilvB; acetolactate synthase I/III small subunit: ilvN.
(7) (S)-2-Aceto-2-hydroxybutanoate <=> (R)-3-Hydroxy-3-methyl-2-oxopentanoate (R05069, EC 1.1.1.86). Catalysed by ketol-acid reductoisomerase: ilvC.
(8) (R)-3-Hydroxy-3-methyl-2-oxopentanoate <=> (R)-2,3-Dihydroxy-3-methylpentanoate. (R)-2,3-Dihydroxy-3-methylpentanoate + NADP+ <=> (R)-3-Hydroxy-3-methyl-2-oxopentanoate + NADPH + H+ (R05068, EC 1.1.1.86). Catalysed by ketol-acid reductoisomerase: ilvC.
(9) (R)-2,3-Dihydroxy-3-methylpentanoate <=> (S)-3-Methyl-2-oxopentanoic acid. (R)-2,3-Dihydroxy-3-methylpentanoate <=> (S)-3-Methyl-2-oxopentanoic acid + H2O (R05070, EC 4.2.1.9). Catalysed by dihydroxy-acid dehydratase: ilvD.
(10) (S)-3-Methyl-2-oxopentanoic acid <=> L-Isoleucine. Reaction R02199.

## Leucine biosynthesis, 2-oxoisovalerate => 2-oxoisocaproate (module M00432, complete in this genome)
(1) 3-Methyl-2-oxobutanoic acid + Acetyl-CoA <=> alpha-Isopropylmalate. alpha-Isopropylmalate + CoA <=> Acetyl-CoA + 3-Methyl-2-oxobutanoic acid + H2O (R01213, EC 2.3.3.13). Catalysed by 2-isopropylmalate synthase: RT717_21810.
(2) alpha-Isopropylmalate <=> (2R,3S)-3-Isopropylmalate. alpha-Isopropylmalate <=> 2-Isopropylmaleate + H2O (R03968, EC 4.2.1.33). Catalysed by 3-isopropylmalate/(R)-2-methylmalate dehydratase large subunit: leuC (RT717_06040); 3-isopropylmalate/(R)-2-methylmalate dehydratase small subunit: leuD (RT717_06045). Then: (2R,3S)-3-Isopropylmalate <=> 2-Isopropylmaleate + H2O (R04001, EC 4.2.1.33). Catalysed by 3-isopropylmalate/(R)-2-methylmalate dehydratase large subunit: leuC; 3-isopropylmalate/(R)-2-methylmalate dehydratase small subunit: leuD.
(3) (2R,3S)-3-Isopropylmalate => 4-Methyl-2-oxopentanoate. (2R,3S)-3-Isopropylmalate + NAD+ <=> (2S)-2-Isopropyl-3-oxosuccinate + NADH + H+ (R04426, EC 1.1.1.85). Catalysed by 3-isopropylmalate dehydrogenase: leuB (RT717_06055). Then: 4-Methyl-2-oxopentanoate + CO2 <=> (2S)-2-Isopropyl-3-oxosuccinate (R01652). Non-enzymatic.

## Tryptophan biosynthesis, chorismate => tryptophan (module M00023, complete in this genome)
(1) Chorismate <=> Anthranilate. Reaction R00985 or R00986.
(2) Anthranilate <=> N-(5-Phospho-D-ribosyl)anthranilate. N-(5-Phospho-D-ribosyl)anthranilate + Diphosphate <=> Anthranilate + 5-Phospho-alpha-D-ribose 1-diphosphate (R01073, EC 2.4.2.18). Catalysed by anthranilate phosphoribosyltransferase: trpD (RT717_04365).
(3) N-(5-Phospho-D-ribosyl)anthranilate <=> 1-(2-Carboxyphenylamino)-1-deoxy-D-ribulose 5-phosphate. Reaction R03509.
(4) 1-(2-Carboxyphenylamino)-1-deoxy-D-ribulose 5-phosphate <=> Indoleglycerol phosphate. 1-(2-Carboxyphenylamino)-1-deoxy-D-ribulose 5-phosphate <=> Indoleglycerol phosphate + CO2 + H2O (R03508, EC 4.1.1.48). Catalysed by indole-3-glycerol phosphate synthase: trpC (RT717_04370).
(5) Indoleglycerol phosphate <=> L-Tryptophan. L-Serine + Indoleglycerol phosphate <=> L-Tryptophan + D-Glyceraldehyde 3-phosphate + H2O (R02722, EC 4.2.1.20). Catalysed by tryptophan synthase alpha chain: trpA (RT717_04390); tryptophan synthase beta chain: trpB (RT717_04380).

## dTDP-L-Rha biosynthesis, Glc-1P => dTDP-L-Rha (module M00793, complete in this genome)
(1) D-Glucose 1-phosphate <=> dTDP-glucose. dTTP + D-Glucose 1-phosphate <=> Diphosphate + dTDP-glucose (R02328, EC 2.7.7.24). Catalysed by glucose-1-phosphate thymidylyltransferase: rfbA (RT717_25400).
(2) dTDP-glucose <=> dTDP-4-oxo-6-deoxy-D-glucose. Reaction R06513.
(3) dTDP-4-oxo-6-deoxy-D-glucose <=> dTDP-4-dehydro-beta-L-rhamnose (R06514, EC 5.1.3.13). Catalysed by dTDP-4-dehydrorhamnose 3,5-epimerase: rfbC (RT717_25405).
(4) dTDP-4-dehydro-beta-L-rhamnose <=> dTDP-L-rhamnose. Reaction R02777.

## C5 isoprenoid biosynthesis, non-mevalonate pathway (module M00096, partly present)
(1) D-Glyceraldehyde 3-phosphate + Pyruvate <=> 1-Deoxy-D-xylulose 5-phosphate. Pyruvate + D-Glyceraldehyde 3-phosphate <=> 1-Deoxy-D-xylulose 5-phosphate + CO2 (R05636, EC 2.2.1.7). Catalysed by 1-deoxy-D-xylulose-5-phosphate synthase: dxs (RT717_22235).
(2) 1-Deoxy-D-xylulose 5-phosphate <=> 2-C-Methyl-D-erythritol 4-phosphate. Reaction R05688.
(3) 2-C-Methyl-D-erythritol 4-phosphate <=> 4-(Cytidine 5'-diphospho)-2-C-methyl-D-erythritol. 2-C-Methyl-D-erythritol 4-phosphate + CTP <=> 4-(Cytidine 5'-diphospho)-2-C-methyl-D-erythritol + Diphosphate (R05633, EC 2.7.7.60). Catalysed by 2-C-methyl-D-erythritol 4-phosphate cytidylyltransferase: RT717_27575.
(4) 4-(Cytidine 5'-diphospho)-2-C-methyl-D-erythritol <=> 2-Phospho-4-(cytidine 5'-diphospho)-2-C-methyl-D-erythritol. 4-(Cytidine 5'-diphospho)-2-C-methyl-D-erythritol + ATP <=> 2-Phospho-4-(cytidine 5'-diphospho)-2-C-methyl-D-erythritol + ADP (R05634, EC 2.7.1.148). Catalysed by 4-diphosphocytidyl-2-C-methyl-D-erythritol kinase: ispE (RT717_14345).
(5) 2-Phospho-4-(cytidine 5'-diphospho)-2-C-methyl-D-erythritol <=> 2-C-Methyl-D-erythritol 2,4-cyclodiphosphate. 2-Phospho-4-(cytidine 5'-diphospho)-2-C-methyl-D-erythritol <=> 2-C-Methyl-D-erythritol 2,4-cyclodiphosphate + CMP (R05637, EC 4.6.1.12). Catalysed by 2-C-methyl-D-erythritol 2,4-cyclodiphosphate synthase: ispF (RT717_26400).
(6) 2-C-Methyl-D-erythritol 2,4-cyclodiphosphate <=> 1-Hydroxy-2-methyl-2-butenyl 4-diphosphate. 2-C-Methyl-D-erythritol 2,4-cyclodiphosphate + 2 Reduced ferredoxin <=> 1-Hydroxy-2-methyl-2-butenyl 4-diphosphate + H2O + 2 Oxidized ferredoxin (R08689, EC 1.17.7.1). Catalysed by (E)-4-hydroxy-3-methylbut-2-enyl-diphosphate synthase: ispG (RT717_13245). Alternatively: 1-Hydroxy-2-methyl-2-butenyl 4-diphosphate + H2O + Oxidized flavodoxin <=> 2-C-Methyl-D-erythritol 2,4-cyclodiphosphate + Reduced flavodoxin (R10859, EC 1.17.7.3). Catalysed by (E)-4-hydroxy-3-methylbut-2-enyl-diphosphate synthase: ispG.
(7) 1-Hydroxy-2-methyl-2-butenyl 4-diphosphate <=> Isopentenyl diphosphate. Reaction R05884.
(8) Isopentenyl diphosphate <=> Dimethylallyl diphosphate. Reaction R01123.

## Lysine biosynthesis, DAP aminotransferase pathway, aspartate => lysine (module M00527, partly present)
(1) L-Aspartate <=> 4-Phospho-L-aspartate. ATP + L-Aspartate <=> ADP + 4-Phospho-L-aspartate (R00480, EC 2.7.2.4). Catalysed by aspartate kinase: RT717_22680; bifunctional aspartokinase / homoserine dehydrogenase 1: thrA (RT717_22820).
(2) 4-Phospho-L-aspartate <=> L-Aspartate 4-semialdehyde. Reaction R02291.
(3) L-Aspartate 4-semialdehyde <=> (2S,4S)-4-Hydroxy-2,3,4,5-tetrahydrodipicolinate. Reaction R10147.
(4) (2S,4S)-4-Hydroxy-2,3,4,5-tetrahydrodipicolinate <=> 2,3,4,5-Tetrahydrodipicolinate. 2,3,4,5-Tetrahydrodipicolinate + NAD+ + H2O <=> (2S,4S)-4-Hydroxy-2,3,4,5-tetrahydrodipicolinate + NADH + H+ (R04198, EC 1.17.1.8). Catalysed by 4-hydroxy-tetrahydrodipicolinate reductase: dapB (RT717_01885). Alternatively: 2,3,4,5-Tetrahydrodipicolinate + NADP+ + H2O <=> (2S,4S)-4-Hydroxy-2,3,4,5-tetrahydrodipicolinate + NADPH + H+ (R04199, EC 1.17.1.8). Catalysed by 4-hydroxy-tetrahydrodipicolinate reductase: dapB.
(5) 2,3,4,5-Tetrahydrodipicolinate <=> LL-2,6-Diaminoheptanedioate. Reaction R07613.
(6) LL-2,6-Diaminoheptanedioate <=> meso-2,6-Diaminoheptanedioate (R02735, EC 5.1.1.7). Catalysed by diaminopimelate epimerase: dapF (RT717_27105).
(7) meso-2,6-Diaminoheptanedioate <=> L-Lysine. meso-2,6-Diaminoheptanedioate <=> L-Lysine + CO2 (R00451, EC 4.1.1.20). Catalysed by diaminopimelate decarboxylase: lysA (RT717_09740).

## Glyoxylate cycle (module M00012, partly present)
(1) Acetyl-CoA + Oxaloacetate <=> Citrate. Reaction R00351.
(2) Citrate <=> cis-Aconitate. Citrate <=> cis-Aconitate + H2O (R01325, EC 4.2.1.3). Catalysed by aconitate hydratase A / 2-methylisocitrate dehydratase: acnA (RT717_13635).
(3) cis-Aconitate <=> Isocitrate. Isocitrate <=> cis-Aconitate + H2O (R01900, EC 4.2.1.3). Catalysed by aconitate hydratase A / 2-methylisocitrate dehydratase: acnA.
(4) Isocitrate <=> Glyoxylate. Reaction R00479.
(5) Acetyl-CoA + Glyoxylate <=> (S)-Malate. (S)-Malate + CoA <=> Acetyl-CoA + H2O + Glyoxylate (R00472, EC 2.3.3.9). Catalysed by malate synthase: aceB (RT717_18780).
(6) (S)-Malate <=> Oxaloacetate. (S)-Malate + NAD+ <=> Oxaloacetate + NADH + H+ (R00342, EC 1.1.1.37). Catalysed by malate dehydrogenase: mdh (RT717_14295).

## Threonine biosynthesis, aspartate => homoserine => threonine (module M00018, partly present)
(1) L-Aspartate <=> 4-Phospho-L-aspartate. Reaction R00480 (RT717_22680, thrA), as in step 1 of module M00527.
(2) 4-Phospho-L-aspartate <=> L-Aspartate 4-semialdehyde. Reaction R02291.
(3) L-Aspartate 4-semialdehyde <=> L-Homoserine. L-Homoserine + NAD+ <=> L-Aspartate 4-semialdehyde + NADH + H+ (R01773, EC 1.1.1.3). Catalysed by bifunctional aspartokinase / homoserine dehydrogenase 1: thrA. Alternatively: L-Homoserine + NADP+ <=> L-Aspartate 4-semialdehyde + NADPH + H+ (R01775, EC 1.1.1.3). Catalysed by bifunctional aspartokinase / homoserine dehydrogenase 1: thrA.
(4) L-Homoserine <=> O-Phospho-L-homoserine. Reaction R01771.
(5) O-Phospho-L-homoserine <=> L-Threonine. O-Phospho-L-homoserine + H2O <=> L-Threonine + Orthophosphate (R01466, EC 4.2.3.1). Catalysed by threonine synthase: thrC (RT717_22810).

## Ornithine-ammonia cycle (module M00978, partly present)
(1) Ammonia <=> L-Glutamine. Reaction R00253.
(2) L-Glutamine <=> Carbamoyl phosphate. 2 ATP + L-Glutamine + HCO3- + H2O <=> 2 ADP + Orthophosphate + L-Glutamate + Carbamoyl phosphate (R00575, EC 6.3.5.5). Catalysed by carbamoyl-phosphate synthase large subunit: carB (RT717_27150); carbamoyl-phosphate synthase small subunit: carA (RT717_18970).
(3) Carbamoyl phosphate <=> L-Citrulline. Reaction R01398.
(4) L-Citrulline <=> N-(L-Arginino)succinate. ATP + L-Citrulline + L-Aspartate <=> AMP + Diphosphate + N-(L-Arginino)succinate (R01954, EC 6.3.4.5). Catalysed by argininosuccinate synthase: argG (RT717_03415).
(5) N-(L-Arginino)succinate <=> L-Arginine. N-(L-Arginino)succinate <=> Fumarate + L-Arginine (R01086, EC 4.3.2.1). Catalysed by argininosuccinate lyase: argH (RT717_03455).
(6) L-Arginine <=> CO2 + Ammonia. Reaction R13308.

## Further reactions
- 3-Oxo-OPC8-CoA <=> OPC6-CoA. OPC6-CoA + Acetyl-CoA <=> CoA + 3-Oxo-OPC8-CoA (R07891, EC 2.3.1.16). Catalysed by acetyl-CoA acyltransferase: RT717_24270.
- 3-Oxo-OPC6-CoA <=> OPC4-CoA. OPC4-CoA + Acetyl-CoA <=> CoA + 3-Oxo-OPC6-CoA (R07895, EC 2.3.1.16). Catalysed by acetyl-CoA acyltransferase: RT717_24270.
- 3-Oxo-OPC4-CoA <=> (+)-7-Isojasmonic acid CoA. (+)-7-Isojasmonic acid CoA + Acetyl-CoA <=> CoA + 3-Oxo-OPC4-CoA (R07899, EC 2.3.1.16). Catalysed by acetyl-CoA acyltransferase: RT717_24270.
- 15-cis-Phytoene <=> all-trans-Phytofluene. 15-cis-Phytoene + Acceptor <=> all-trans-Phytofluene + Reduced acceptor (R09692, EC 1.3.99.28, 1.3.99.29, 1.3.99.31). Catalysed by phytoene desaturase: crtI (RT717_26920).
- all-trans-Phytofluene <=> all-trans-zeta-Carotene. all-trans-Phytofluene + Acceptor <=> all-trans-zeta-Carotene + Reduced acceptor (R04787, EC 1.3.99.28, 1.3.99.29, 1.3.99.31). Catalysed by phytoene desaturase: crtI.
- all-trans-zeta-Carotene <=> all-trans-Neurosporene. all-trans-zeta-Carotene + Reduced acceptor + Oxygen <=> all-trans-Neurosporene + 2 H2O + Acceptor (R04798, EC 1.3.99.26, 1.3.99.28, 1.3.99.31). Catalysed by phytoene desaturase: crtI.
- all-trans-Neurosporene <=> Lycopene. all-trans-Neurosporene + Reduced acceptor + Oxygen <=> Lycopene + Acceptor + 2 H2O (R04800, EC 1.3.99.26, 1.3.99.31). Catalysed by phytoene desaturase: crtI.
- Acetyl-CoA <=> Acetoacetyl-CoA. 2 Acetyl-CoA <=> CoA + Acetoacetyl-CoA (R00238, EC 2.3.1.16, 2.3.1.9). Catalysed by acetyl-CoA C-acetyltransferase: RT717_07540; acetyl-CoA acyltransferase: RT717_24270.
- Isochorismate <=> 2-Succinyl-5-enolpyruvyl-6-hydroxy-3-cyclohexene-1-carboxylate. Isochorismate + 2-Oxoglutarate <=> 2-Succinyl-5-enolpyruvyl-6-hydroxy-3-cyclohexene-1-carboxylate + CO2 (R08165, EC 2.2.1.9). Catalysed by 2-succinyl-5-enolpyruvyl-6-hydroxy-3-cyclohexene-1-carboxylate synthase: menD (RT717_08540).
- 2-Succinylbenzoyl-CoA <=> 1,4-Dihydroxy-2-naphthoyl-CoA. 2-Succinylbenzoyl-CoA <=> 1,4-Dihydroxy-2-naphthoyl-CoA + H2O (R07263, EC 4.1.3.36). Catalysed by naphthoate synthase: menB (RT717_08535).
- Glycine <=> L-Serine. 5,10-Methylenetetrahydrofolate + Glycine + H2O <=> Tetrahydrofolate + L-Serine (R00945, EC 2.1.2.1). Catalysed by glycine hydroxymethyltransferase: glyA (RT717_23655).
- Hydroxypyruvate <=> D-Glycerate. D-Glycerate + NAD+ <=> Hydroxypyruvate + NADH + H+ (R01388, EC 1.1.1.81). Catalysed by glyoxylate/hydroxypyruvate reductase: RT717_12435.
- Hydroxypyruvate <=> D-Glycerate. D-Glycerate + NADP+ <=> Hydroxypyruvate + NADPH + H+ (R01392, EC 1.1.1.79, 1.1.1.81). Catalysed by glyoxylate/hydroxypyruvate reductase: RT717_12435.
- Glycine <=> Ammonia. Glycine + Tetrahydrofolate + NAD+ <=> 5,10-Methylenetetrahydrofolate + Ammonia + CO2 + NADH + H+ (R01221, EC 1.4.1.27). Catalysed by glycine cleavage system P protein (glycine dehydrogenase): gcvP (RT717_24430); dihydrolipoyl dehydrogenase: RT717_04580, lpdA (RT717_27145), lpdA (RT717_27415); glycine cleavage system T protein (aminomethyltransferase): gcvT (RT717_18660); glycine cleavage system H protein: gcvH (RT717_20855).
- GTP <=> 2,5-Diamino-6-(5-phospho-D-ribosylamino)pyrimidin-4(3H)-one. GTP + 4 H2O <=> Formate + 2,5-Diamino-6-(5-phospho-D-ribosylamino)pyrimidin-4(3H)-one + 2 Orthophosphate (R00425, EC 3.5.4.25). Catalysed by 3,4-dihydroxy 2-butanone 4-phosphate synthase / GTP cyclohydrolase II: RT717_01535.
- 2,5-Diamino-6-(5-phospho-D-ribosylamino)pyrimidin-4(3H)-one <=> 5-Amino-6-(5'-phosphoribosylamino)uracil. 2,5-Diamino-6-(5-phospho-D-ribosylamino)pyrimidin-4(3H)-one + H2O <=> 5-Amino-6-(5'-phosphoribosylamino)uracil + Ammonia (R03459, EC 3.5.4.26). Catalysed by diaminohydroxyphosphoribosylaminopyrimidine deaminase / 5-amino-6-(5-phosphoribosylamino)uracil reductase: ribD (RT717_25750).
- 5-Amino-6-(5'-phosphoribosylamino)uracil <=> 5-Amino-6-(5'-phospho-D-ribitylamino)uracil. 5-Amino-6-(5'-phospho-D-ribitylamino)uracil + NADP+ <=> 5-Amino-6-(5'-phosphoribosylamino)uracil + NADPH + H+ (R03458, EC 1.1.1.193). Catalysed by diaminohydroxyphosphoribosylaminopyrimidine deaminase / 5-amino-6-(5-phosphoribosylamino)uracil reductase: ribD.
- D-Ribulose 5-phosphate <=> L-3,4-Dihydroxybutan-2-one 4-phosphate. D-Ribulose 5-phosphate <=> L-3,4-Dihydroxybutan-2-one 4-phosphate + Formate (R07281, EC 4.1.99.12). Catalysed by 3,4-dihydroxy 2-butanone 4-phosphate synthase / GTP cyclohydrolase II: RT717_01535.
- 5-Amino-6-(1-D-ribitylamino)uracil + L-3,4-Dihydroxybutan-2-one 4-phosphate <=> 6,7-Dimethyl-8-(D-ribityl)lumazine. 5-Amino-6-(1-D-ribitylamino)uracil + L-3,4-Dihydroxybutan-2-one 4-phosphate <=> 6,7-Dimethyl-8-(D-ribityl)lumazine + 2 H2O + Orthophosphate (R04457, EC 2.5.1.78). Catalysed by 6,7-dimethyl-8-ribityllumazine synthase: ribH (RT717_22685).
- Riboflavin <=> FMN. ATP + Riboflavin <=> ADP + FMN (R00549, EC 2.7.1.26). Catalysed by riboflavin kinase / FMN adenylyltransferase: RT717_13820.
- FMN <=> FAD. ATP + FMN <=> Diphosphate + FAD (R00161, EC 2.7.7.2). Catalysed by riboflavin kinase / FMN adenylyltransferase: RT717_13820.
- Demethylmenaquinol <=> Menaquinol. Demethylmenaquinol + S-Adenosyl-L-methionine <=> Menaquinol + S-Adenosyl-L-homocysteine (R09736, EC 2.1.1.163). Catalysed by demethylmenaquinone methyltransferase / 2-methoxy-6-polyprenyl-1,4-benzoquinol methylase: ubiE (RT717_05845).
- 2-Methoxy-6-all-trans-polyprenyl-1,4-benzoquinol <=> 5-Methoxy-2-methyl-3-(all-trans-polyprenyl)benzene-1,4-diol. S-Adenosyl-L-methionine + 2-Methoxy-6-all-trans-polyprenyl-1,4-benzoquinol <=> S-Adenosyl-L-homocysteine + 5-Methoxy-2-methyl-3-(all-trans-polyprenyl)benzene-1,4-diol (R09737, EC 2.1.1.201). Catalysed by demethylmenaquinone methyltransferase / 2-methoxy-6-polyprenyl-1,4-benzoquinol methylase: ubiE.
- 3,4-Dihydroxy-L-phenylalanine <=> 4,5-seco-Dopa. 3,4-Dihydroxy-L-phenylalanine + Oxygen <=> 4,5-seco-Dopa (R08836, EC 1.13.11.-). Catalysed by 4,5-DOPA dioxygenase extradiol: ygiD (RT717_20275).
- D-Mannose 6-phosphate <=> D-Mannose 1-phosphate (R01818, EC 5.4.2.8). Catalysed by phosphomannomutase: glmM (RT717_23560).
- Uroporphyrinogen III <=> Precorrin 2. 2 S-Adenosyl-L-methionine + Uroporphyrinogen III <=> 2 S-Adenosyl-L-homocysteine + Precorrin 2 (R03194, EC 2.1.1.107). Catalysed by uroporphyrin-III C-methyltransferase: cobA (RT717_07800), cobA (RT717_21525).
- Indoleglycerol phosphate <=> Indole. Indoleglycerol phosphate <=> Indole + D-Glyceraldehyde 3-phosphate (R02340, EC 4.2.1.20). Catalysed by tryptophan synthase alpha chain: trpA; tryptophan synthase beta chain: trpB.
- L-Methionine <=> S-Adenosyl-L-methionine. Orthophosphate + Diphosphate + S-Adenosyl-L-methionine <=> ATP + L-Methionine + H2O (R00177, EC 2.5.1.6). Catalysed by S-adenosylmethionine synthetase: metK (RT717_25550).
- 3-Dehydroquinate <=> 3-Dehydroshikimate. 3-Dehydroquinate <=> 3-Dehydroshikimate + H2O (R03084, EC 4.2.1.10). Catalysed by 3-dehydroquinate dehydratase II: aroQ (RT717_05795).
- Shikimate 3-phosphate <=> 5-O-(1-Carboxyvinyl)-3-phosphoshikimate. Phosphoenolpyruvate + Shikimate 3-phosphate <=> Orthophosphate + 5-O-(1-Carboxyvinyl)-3-phosphoshikimate (R03460, EC 2.5.1.19). Catalysed by 3-phosphoshikimate 1-carboxyvinyltransferase: aroA (RT717_18880).
- 5-O-(1-Carboxyvinyl)-3-phosphoshikimate <=> Chorismate. 5-O-(1-Carboxyvinyl)-3-phosphoshikimate <=> Chorismate + Orthophosphate (R01714, EC 4.2.3.5). Catalysed by chorismate synthase: aroC (RT717_26610).
- Amylose <=> Starch (R02110, EC 2.4.1.18). Catalysed by 1,4-alpha-glucan branching enzyme: RT717_26270.
